One subsystem of Andres (Talon-Jost/SynCom), a genome-scale metabolic model of an organism or community that the file does not name: 4 reactions and 4 genes.

1. O3-acetyl-L-serine:hydrogen-sulfide 2-amino-2-carboxyethyltransferase, EC 2.5.1.47
   O-Acetyl-L-serine + H2S -> Acetate + L-Cysteine  (cytosol)
   Genes: gnl_DSMZ_unitig_0_quiver_consensus_1691805_1692743 or gnl_DSMZ_unitig_0_quiver_consensus_5112923_5112417

2. 3-Phospho-D-glycerate:NAD+ 2-oxidoreductase, EC 1.1.1.95
   NAD + 3-Phosphoglycerate <-> H+ + NADH + 3-Phosphonooxypyruvate  (cytosol)
   Genes: gnl_DSMZ_unitig_0_quiver_consensus_6680149_6681375

3. 3-Phosphoserine:2-oxoglutarate aminotransferase, EC 2.6.1.52
   2-Oxoglutarate + phosphoserine <-> L-Glutamate + 3-Phosphonooxypyruvate  (cytosol)
   Genes: gnl_DSMZ_unitig_0_quiver_consensus_4977895_4976813

4. O-Phospho-4-hydroxy-L-threonine:2-oxoglutarate aminotransferase, EC 2.6.1.52
   2-Oxoglutarate + 4-(Phosphonooxy)-threonine <-> L-Glutamate + 2-Oxo-3-hydroxy-4-phosphobutanoate  (cytosol)
   Genes: gnl_DSMZ_unitig_0_quiver_consensus_4977895_4976813

Subsystem: L-cysteine biosynthesis IX (Trichomonas vaginalis)